One subsystem of Path2Models BMID000000142034, a genome-scale metabolic model of Pseudomonas putida (strain W619): 18 reactions and 27 genes.
The model assigns no subsystems; reactions are grouped by the KEGG pathway of their KEGG reaction, so a group may be only a fragment of its pathway. Arrows are two-way because the pipeline did not curate directions.

- sedoheptulose 7-phosphate(2-) <-> D-glycero-beta-D-manno-heptose 7-phosphate in the intracellular. D-glycero-beta-D-manno-heptose-7-phosphate aldose-ketose-isomerase (EC 5.3.1.28), encoded by PputW619_0931.
- H(+) + D-glycero-beta-D-manno-heptose 1,7-bisphosphate + ADP <-> D-glycero-beta-D-manno-heptose 7-phosphate + ATP in the intracellular. ATP:D-glycero-beta-D-manno-heptose 7-phosphate 1-phosphotransferase (EC 2.7.1.167), encoded by PputW619_0532.
- D-glycero-beta-D-manno-heptose 1,7-bisphosphate + H2O <-> D-glycero-beta-D-manno-heptose 1-phosphate + phosphate in the intracellular. D-glycero-beta-D-manno-heptose 1,7-bisphosphate 7-phosphohydrolase (EC 3.1.3.82), encoded by PputW619_0078 or MetaCyc_GHHJ_78_MONOMER.
- H(+) + D-glycero-beta-D-manno-heptose 1-phosphate + ATP <-> diphosphate(3-) + ADP-D-glycero-D-manno-heptose(2-) in the intracellular. ATP:D-glycero-beta-D-manno-heptose 1-phosphate adenylyltransferase (EC 2.7.7.70), encoded by PputW619_0532 or MetaCyc_GHHJ_533_MONOMER.
- H(+) + diphosphate(3-) + CMP-3-deoxy-D-manno-octulosonate <-> CTP(3-) + 3-deoxy-D-manno-octulosonate in the intracellular. CTP:3-deoxy-D-manno-octulosonate cytidylyltransferase (EC 2.7.7.38), encoded by PputW619_1513 or MetaCyc_GHHJ_1540_MONOMER.
- phosphate + 3-deoxy-D-manno-octulosonate <-> 8-phosphonato-3-deoxy-D-manno-oct-2-ulosonate(3-) + H2O in the intracellular. 3-Deoxy-D-manno-octulosonate-8-phosphate 8-phosphohydrolase (EC 3.1.3.45), encoded by PputW619_4259 or MetaCyc_GHHJ_4321_MONOMER.
- D-arabinose 5-phosphate + H2O + phosphoenolpyruvate <-> 8-phosphonato-3-deoxy-D-manno-oct-2-ulosonate(3-) + phosphate in the intracellular. phosphoenolpyruvate:D-arabinose-5-phosphate C-(1-carboxyvinyl)transferase (phosphate-hydrolysing, 2-carboxy-2-oxoethyl-forming) (EC 2.5.1.55, 4.1.2.16), encoded by PputW619_1422 or MetaCyc_GHHJ_1443_MONOMER.
- (KDO)2-(lauroyl)-lipid IVA + holo-[acyl-carrier protein] <-> a dodecanoyl-[acp] + (KDO)2-lipid IVA in the intracellular. R05146 (EC 2.3.1.-), encoded by PputW619_0082 or PputW619_1285 or MetaCyc_GHHJ_82_MONOMER or MetaCyc_GHHJ_1306_MONOMER.
- H(+) + CMP + (KDO)2-lipid IVA <-> (KDO)-lipid IVA + CMP-3-deoxy-D-manno-octulosonate in the intracellular. CMP-3-deoxy-D-manno-oct-2-ulosonate:(KDO)-lipid IVA 3-deoxy-D-manno-oct-2-ulosonate transferase (EC 2.4.99.13), encoded by PputW619_0538 or MetaCyc_GHHJ_539_MONOMER.
- H(+) + (KDO)-lipid IVA + CMP <-> lipid IVA(4-) + CMP-3-deoxy-D-manno-octulosonate in the intracellular. CMP-3-deoxy-D-manno-oct-2-ulosonate:lipid IVA 3-deoxy-D-manno-oct-2-ulosonate transferase (EC 2.4.99.12), encoded by PputW619_0538 or MetaCyc_GHHJ_539_MONOMER.
- H(+) + lipid IVA(4-) + ADP <-> lipid A disaccharide + ATP in the intracellular. ATP:2,3,2',3'-tetrakis(3-hydroxytetradecanoyl)-D-glucosaminyl-beta-D-1,6-glucosaminyl-alpha-phosphate 4-O'-phosphotransferase (EC 2.7.1.130), encoded by PputW619_1511 or MetaCyc_GHHJ_1538_MONOMER.
- H(+) + lipid A disaccharide + UDP <-> UDP-2,3-bis(3-hydroxytetradecanoyl)-D-glucosamine(2-) + lipid X(2-) in the intracellular. UDP-2,3-bis(3-hydroxytetradecanoyl)glucosamine:2,3-bis-(3-hydroxytetradecanoyl)-alpha-D-glucosaminyl-1-phosphate 2,3-bis(3-hydroxytetradecanoyl)-glucosaminyltransferase (EC 2.4.1.182), encoded by PputW619_4069 or MetaCyc_GHHJ_4131_MONOMER.
- 2 H(+) + lipid X(2-) + UMP(2-) <-> UDP-2,3-bis(3-hydroxytetradecanoyl)-D-glucosamine(2-) + H2O in the intracellular. UDP-2,3-bis[(3R)-3-hydroxymyristoyl]-alpha-D-glucosamine 2,3-bis[(3R)-3-hydroxymyristoyl]-beta-D-glucosaminyl 1-phosphate phosphohydrolase (EC 3.6.1.54), encoded by PputW619_2404 or MetaCyc_GHHJ_2450_MONOMER.
- UDP-2,3-bis(3-hydroxytetradecanoyl)-D-glucosamine(2-) + holo-[acyl-carrier protein] <-> (3R)-3-Hydroxytetradecanoyl-[acyl-carrier protein] + UDP-3-O-[(3R)-3-hydroxytetradecanoyl]-D-glucosamine(1-) in the intracellular. (3R)-3-hydroxymyristoyl-[acyl-carrier protein]:UDP-3-O-[(3R)-3-hydroxymyristoyl]-alpha-D-glucosamine N-acetyltransferase (EC 2.3.1.191), encoded by PputW619_4072.
- UDP-3-O-[(3R)-3-hydroxytetradecanoyl]-N-acetyl-alpha-D-glucosamine + holo-[acyl-carrier protein] <-> (3R)-3-Hydroxytetradecanoyl-[acyl-carrier protein] + UDP-N-acetyl-alpha-D-glucosamine(2-) in the intracellular. (R)-3-Hydroxytetradecanoly-[acyl-carrier-protein]:UDP-N-acetyl-glucosamine 3-O-(3-hydroxytetradecanoyl)transferase (EC 2.3.1.129), encoded by PputW619_4070.
- H2O + UDP-3-O-[(3R)-3-hydroxytetradecanoyl]-N-acetyl-alpha-D-glucosamine <-> UDP-3-O-[(3R)-3-hydroxytetradecanoyl]-D-glucosamine(1-) + acetate in the intracellular. UDP-3-O-[(3R)-3-hydroxymyristoyl]-N-acetylglucosamine amidohydrolase (EC 3.5.1.108), encoded by PputW619_0950 or MetaCyc_GHHJ_961_MONOMER.
- H2O + D-glycero-alpha-D-manno-heptose 1,7-bisphosphate <-> D-glycero-alpha-D-manno-heptose 1-phosphate + phosphate in the intracellular. D-glycero-alpha-D-manno-heptose 1,7-bisphosphate 7-phosphohydrolase (EC 3.1.3.83), encoded by PputW619_0078.
- sedoheptulose 7-phosphate(2-) <-> D-glycero-alpha-D-manno-heptose 7-phosphate in the intracellular. D-glycero-alpha-D-manno-heptose 7-phosphate aldose-ketose-isomerase (EC 5.3.1.28), encoded by PputW619_0931.

Genes: PputW619_1513, MetaCyc_GHHJ_1540_MONOMER, PputW619_4259, MetaCyc_GHHJ_4321_MONOMER, PputW619_1511, MetaCyc_GHHJ_1538_MONOMER, PputW619_4069, MetaCyc_GHHJ_4131_MONOMER, PputW619_0931, PputW619_0078, MetaCyc_GHHJ_78_MONOMER, PputW619_0532, MetaCyc_GHHJ_533_MONOMER, PputW619_0082, PputW619_1285, MetaCyc_GHHJ_82_MONOMER, MetaCyc_GHHJ_1306_MONOMER, PputW619_0538, MetaCyc_GHHJ_539_MONOMER, PputW619_2404, MetaCyc_GHHJ_2450_MONOMER, PputW619_1422, MetaCyc_GHHJ_1443_MONOMER, PputW619_4072, PputW619_0950, MetaCyc_GHHJ_961_MONOMER, PputW619_4070

Subsystem: Lipopolysaccharide biosynthesis